Metapenta model (FLAGlab/MetaPeNTACore): Lysine biosynthesis
Organism: an organism or community that the file does not name
7 reactions.
The model file names no subsystems; reactions are grouped by the subsystem or pathway that their identifiers have in BiGG, VMH, KEGG or MetaCyc, so a group may be only a fragment of its pathway.

1. LL-2,6-diaminoheptanedioate 2-epimerase (R02735)
   LL-2,6-Diaminoheptanedioate; <=> meso-2,6-Diaminoheptanedioate;

2. meso-2,6-diaminoheptanedioate carboxy-lyase (L-lysine-forming) (R00451)
   meso-2,6-Diaminoheptanedioate; <=> L-Lysine; + CO2;

3. N-succinyl-L-2,6-diaminoheptanedioate:2-oxoglutarate amino-transferase (R04475)
   N-Succinyl-LL-2,6-diaminoheptanedioate; + 2-Oxoglutarate; <=> N-Succinyl-2-L-amino-6-oxoheptanedioate; + L-Glutamate;

4. LL-2,6-diaminoheptanedioate:2-oxoglutarate aminotransferase (R07613)
   LL-2,6-Diaminoheptanedioate; + 2-Oxoglutarate; <=> 2,3,4,5-Tetrahydrodipicolinate; + L-Glutamate; + H2O;

5. 2,3,4,5-tetrahydrodipicolinate:NAD+ 4-oxidoreductase (R04198)
   2,3,4,5-Tetrahydrodipicolinate; + NAD+; + H2O; <=> (2S,4S)-4-Hydroxy-2,3,4,5-tetrahydrodipicolinate; + NADH; + H+;

6. 2,3,4,5-tetrahydrodipicolinate:NADP+ 4-oxidoreductase (R04199)
   2,3,4,5-Tetrahydrodipicolinate; + NADP+; + H2O; <=> (2S,4S)-4-Hydroxy-2,3,4,5-tetrahydrodipicolinate; + NADPH; + H+;

7. L-aspartate-4-semialdehyde hydro-lyase [adding pyruvate and cyclizing; (2S,4S)-4-hydroxy-2,3,4,5-tetrahydrodipicolinate-forming] (R10147)
   L-Aspartate 4-semialdehyde; + Pyruvate; <=> (2S,4S)-4-Hydroxy-2,3,4,5-tetrahydrodipicolinate; + H2O;